One subsystem of 72759.16 (emmamglass/PATHGENN), a genome-scale metabolic model of Staphylococcus aureus: 7 reactions and 23 genes.
The model file names no subsystems; reactions are grouped by the subsystem or pathway that their identifiers have in BiGG, VMH, KEGG or MetaCyc, so a group may be only a fragment of its pathway.
The model names genes by KEGG entries, such as fpf:DCC35_03125. These are probably homologs, not this organism's own genes.

reaction | equation | compartment | EC | gene rule | PMID
Hydrogen selenide:NADP+ oxidoreductase | Selenite + 3 NADPH + 4 H+ <-> Selenide + 3 H2O + 3 NADP | cytosol | 1.8.1.-, 1.8.1.9 | fpf:DCC35_03125 or sau:SA0719 or elm:ELI_0642 or tnr:Thena_0898 or myn:MyAD_13165 or kyr:CVV65_01460 or oca:OCAR_5358 or sphz:E3D81_00260 or sav:SAV1480 or msal:DSM43276_02439 | -
Selenide,Water Dikinase | H2O + ATP + Selenide <-> Selenophosphate + Phosphate + AMP + H+ | cytosol | 2.7.9.3 | thw:BMG03_15990 | -
methaneselenol:NADP+ oxidoreductase | Methylselenic acid + 2 NADPH + 3 H+ <-> Methaneselenol + 2 H2O + 2 NADP | cytosol | 1.8.1.9 | fpf:DCC35_03125 or sau:SA0719 or elm:ELI_0642 or tnr:Thena_0898 or myn:MyAD_13165 or kyr:CVV65_01460 or oca:OCAR_5358 or sphz:E3D81_00260 or sav:SAV1480 or msal:DSM43276_02439 | -
O-phosphorylhomoserine phosphate-lyase (adding selenocysteine) | Selenocysteine + O-Phosphorylhomoserine <-> Selenocystathionine + Phosphate | cytosol | 2.5.1.48 | sau:SA0347 | -
Selenocystathionine L-homocysteine-lyase (deaminating) | H2O + Selenocystathionine <-> Selenohomocysteine + NH3 + Pyruvate | cytosol | 4.4.1.8 | sau:SA0346 or fia:NA23_01565 | -
5-methyltetrahydropteroyltri-L-glutamate:L-selenohomocysteine Se-methyltransferase | 5-Methyltetrahydropteroyltri-L-glutamate + Selenohomocysteine <-> Tetrahydropteroyltri-L-glutamate + Selenomethionine | cytosol | 2.1.1.13, 2.1.1.14 | daa:AKL17_2636 or sau:SA0344 or sagr:SAIL_20510 | -
ATP:selenate adenylyltransferase | Selenate + ATP <-> Adenylylselenate + PPi | cytosol | 2.7.7.4 | aeh:Mlg_1260 or gur:Gura_3828 or aoz:HUE56_19560 or bju:BJ6T_83700 or pcay:FRD00_13355 or pmob:HG718_01310 | -

Genes: fpf:DCC35_03125, sau:SA0719, elm:ELI_0642, tnr:Thena_0898, myn:MyAD_13165, kyr:CVV65_01460, oca:OCAR_5358, sphz:E3D81_00260, sav:SAV1480, msal:DSM43276_02439, thw:BMG03_15990, sau:SA0347, aeh:Mlg_1260, gur:Gura_3828, aoz:HUE56_19560, bju:BJ6T_83700, pcay:FRD00_13355, pmob:HG718_01310, sau:SA0346, fia:NA23_01565, daa:AKL17_2636, sau:SA0344, sagr:SAIL_20510

Subsystem: Selenocompound metabolism